Secondary Metabolites: Cysteine Biosynthesis from Serine (SMP0462705)

Organism: Escherichia coli (strain SMS-3-5 / SECEC)
Category: Metabolite Pathway / Metabolic
Propagated by homology from SMP0000993

Summary
The pathway starts with a 3-phosphoglyceric acid interacting with an NAD driven D-3-phosphoglycerate dehydrogenase / α-ketoglutarate reductase resulting in an NADH, a hydrogen ion and a phosphohydroxypyruvic acid. This compound then interacts with an L-glutamic acid through a 3-phosphoserine aminotransferase / phosphohydroxythreonine aminotransferase resulting in a oxoglutaric acid and a DL-D-phosphoserine. The latter compound then interacts with a water molecule through a phosphoserine phosphatase resulting in a phosphate and an L-serine. The L-serine interacts with an acetyl-coa through a serine acetyltransferase resulting in a release of a Coenzyme A and a O-Acetylserine. The O-acetylserine then interacts with a hydrogen sulfide through a O-acetylserine sulfhydrylase A resulting in an acetic acid, a hydrogen ion and an L-cysteine

References
PMID 3017965, PMID 9278503, PMID 16738553, PMID 3518706, PMID 8706854, PMID 8905232, PMID 2997734, PMID 7610040, PMID 3309158, PMID 2108679, PMID 8041620, PMID 2188958, PMID 9205837, PMID 3062311, PMID 3290198, PMID 9097039